One subsystem of AGORA2 Streptococcus pneumoniae OXC141, a genome-scale metabolic model of Streptococcus pneumoniae OXC141, version 2.01: 23 reactions and 17 genes.

reaction | equation | compartment | EC | gene rule | PMID
4-amino-4-deoxychorismate synthase | chorismate + L-glutamine => 4-amino-4-deoxychorismate + L-glutamate | cytosol | 2.6.1.85 | 869215.3.1857_21.peg or 869215.3.706_22.peg | -
4-aminobenzoate synthase | 4-amino-4-deoxychorismate => 4-Aminobenzoate + H+ + Pyruvate | cytosol | 4.1.3.38 | 869215.3.706_22.peg | -
dihydropteroate synthase | 2-Amino-4-hydroxy-6-hydroxymethyl-7,8-dihydropteridine + 4-Aminobenzoate => Dihydropteroate + H2O | cytosol | 2.5.1.15 | SPNOXC_RS01690 | -
dihydrofolate synthase | ATP + Dihydropteroate + L-glutamate => ADP + 7,8-Dihydrofolate + H+ + phosphate | cytosol | 6.3.2.12 | 869215.3.264_11_19.peg or 869215.3.360_11_19.peg | -
dihydrofolate reductase | 7,8-Dihydrofolate + NADP+ <=> Folate + NADPH | cytosol | 1.5.1.3 | SPNOXC_RS07450 | -
Dihydrofolate Reductase | 7,8-Dihydrofolate + H+ + NADPH <=> NADP+ + 5,6,7,8-Tetrahydrofolate | cytosol | 1.5.1.3 | 869215.3.1602_12.peg | -
TetrahydrofolateL-glutamate gamma-ligase (ADP-forming) | ATP + L-glutamate + 5,6,7,8-Tetrahydrofolate => ADP + H+ + phosphate + Tetrahydrofolyl-[Glu](2) | cytosol | 6.3.2.17 | 869215.3.264_11_19.peg or 869215.3.360_11_19.peg | -
Formate-Tetrahydrofolate Ligase | ATP + Formate + 5,6,7,8-Tetrahydrofolate => 10-Formyltetrahydrofolate + ADP + phosphate | cytosol | 6.3.2.17 | SPNOXC_RS05930 | -
Folylpolyglutamate Synthetase (10Fthf) | 10-Formyltetrahydrofolate + ATP + 4 L-glutamate => 10-formyltetrahydrofolate-[Glu](5) + ADP + 3 H2O + H+ + phosphate | cytosol | 6.3.2.17 | (SPNOXC_RS01235 or SPNOXC_RS01695) and (SPNOXC_RS01235 or SPNOXC_RS01695) | -
Methenyltetrahydrofolate Cyclohydrolase | H2O + 5,10-Methenyltetrahydrofolate <=> 10-Formyltetrahydrofolate + H+ | cytosol | 3.5.4.9 | SPNOXC_RS05930 or (SPNOXC_RS03960 and SPNOXC_RS03960) | -
dihydropteroate synthase | 2-Amino-4-hydroxy-6-hydroxymethyl-7,8-dihydropteridine diphosphate + 4-Aminobenzoate => Dihydropteroate + Diphosphate | cytosol | 2.5.1.15 | 869215.3.359.peg | -
Meso-diaminopimelate D-dehydrogenase | meso-2,6-Diaminoheptanedioate + H2O + NADP+ <=> H+ + L-2-Amino-6-oxopimelate + NADPH + Ammonium | cytosol | 1.4.1.16 | 869215.3.2020.peg | -
Dihydroneopterin triphosphate pyrophosphatase | 7,8-dihydroneopterin 3-triphosphate(4-) + H2O => Dihydroneopterin monophosphate + H+ + Diphosphate | cytosol | 3.6.1.- | - | -
Dihydroneopterin monophosphate dephosphorylase | Dihydroneopterin monophosphate + H2O => Dihydroneopterin + phosphate | cytosol | 3.6.1.- | - | -
dihydroneopterin aldolase | Dihydroneopterin => 2-Amino-4-hydroxy-6-hydroxymethyl-7,8-dihydropteridine + glycolaldehyde | cytosol | 4.1.2.25 | 869215.3.362_7.peg | -
2-amino-4-hydroxy-6-hydroxymethyldihydropteridine diphosphokinase | 2-Amino-4-hydroxy-6-hydroxymethyl-7,8-dihydropteridine + ATP => 2-Amino-4-hydroxy-6-hydroxymethyl-7,8-dihydropteridine diphosphate + AMP + H+ | cytosol | 2.7.6.3 | 869215.3.362_7.peg | -
5-Formethyltetrahydrofolate Cyclo-Ligase | 5-formyltetrahydrofolate(2-) + ATP => ADP + 5,10-Methenyltetrahydrofolate + phosphate | cytosol | 6.3.3.2 | SPNOXC_RS10250 | -
Methylenetetrahydrofolate Dehydrogenase (NADP) | 5,10-Methylenetetrahydrofolate + NADP+ <=> 5,10-Methenyltetrahydrofolate + NADPH | cytosol | 1.5.1.5 | SPNOXC_RS03960 and SPNOXC_RS03960 | -
methylenetetrahydrofolate reductase NADPH2 | 5-Methyltetrahydrofolate + NADP+ <=> 2 H+ + 5,10-Methylenetetrahydrofolate + NADPH | cytosol | 1.5.1.20 | SPNOXC_RS02905 | -
GTP 7, 8-8, 9-Dihydrolase | GTP + H2O => Formamidopyrimidine nucleoside triphosphate | cytosol | 3.5.4.16 | SPNOXC_RS01700 | -
Formamidopyrimidine Nucleoside Triphosphate 7, 8-8, 9-Dihydrolase | Formamidopyrimidine nucleoside triphosphate + H2O => 2,5-Diaminopyrimidine nucleoside triphosphate + Formate + H+ | cytosol | 3.5.4.16 | SPNOXC_RS01700 | -
GTP 7, 8-8, 9-Dihydrolase | 2,5-Diaminopyrimidine nucleoside triphosphate => 2,5-Diamino-6-(5-triphosphoryl-3,4-trihydroxy-2-oxopentyl)- amino-4-oxopyrimidine | cytosol | 3.5.4.16 | SPNOXC_RS01700 | -
2-Amino-4-Hydroxy-6- (Erythro-1, 2, 3-Trihydroxypropyl) Dihydropteridine Triphosphate 7, 8-8, 9-Dihydrolase | 7,8-dihydroneopterin 3-triphosphate(4-) + H2O => 2,5-Diamino-6-(5-triphosphoryl-3,4-trihydroxy-2-oxopentyl)- amino-4-oxopyrimidine | cytosol | 3.5.4.16 | SPNOXC_RS01700 | -

Genes: 869215.3.706_22.peg, 869215.3.1857_21.peg, 869215.3.2020.peg, SPNOXC_RS07450, 869215.3.1602_12.peg, 869215.3.264_11_19.peg, 869215.3.360_11_19.peg, 869215.3.362_7.peg, SPNOXC_RS01690, 869215.3.359.peg, SPNOXC_RS01235, SPNOXC_RS01695, SPNOXC_RS10250, SPNOXC_RS05930, SPNOXC_RS02905, SPNOXC_RS03960, SPNOXC_RS01700

Subsystem: Folate metabolism